Fatty acid synthesis in Staphylococcus aureus M1092
Subsystem of AGORA2 Staphylococcus aureus M1092, a genome-scale metabolic model of Staphylococcus aureus M1092, version 2.01. It holds 124 reactions and 11 genes.

- 2-methylpropionyl-ACP,isobutyryl-ACP + proton + Malonyl-[acyl-carrier protein] => 4-methyl-3-oxo-pentanoyl-ACP + acyl carrier protein + Carbon dioxide in the cytosol. 2-methylpropionyl-ACPmalonyl-[acyl-carrier-protein] C-acyltransferase (decarboxylating) (EC 2.3.1.41), encoded by U5M_RS11810 and U5M_RS11815. MetaNetX MNXR47568.
- 4-methyl-3-oxo-pentanoyl-ACP + proton + Nicotinamide adenine dinucleotide phosphate - reduced <=> 4-methyl-3-hydroxy-pentanoyl-ACP + Nicotinamide adenine dinucleotide phosphate in the cytosol. 4-methyl-3-oxo-pentanoyl-ACPNADP+ oxidoreductase (EC 1.1.1.100), encoded by U5M_RS13305. MetaNetX MNXR27684.
- 3-methylbutanoyl-ACP,isovaleryl-ACP + proton + Malonyl-[acyl-carrier protein] => 5-methyl-3-oxo-hexanoyl-ACP + acyl carrier protein + Carbon dioxide in the cytosol. 3-methylbutanoyl-ACPmalonyl-[acyl-carrier-protein] C-acyltransferase (decarboxylating) (EC 2.3.1.41), encoded by U5M_RS11810 and U5M_RS11815. MetaNetX MNXR47561.
- 5-methyl-3-oxo-hexanoyl-ACP + proton + Nicotinamide adenine dinucleotide phosphate - reduced <=> 5-methyl-3-hydroxy-hexanoyl-ACP + Nicotinamide adenine dinucleotide phosphate in the cytosol. 5-methyl-3-oxo-hexanoyl-ACPNADP+ oxidoreductase (EC 1.1.1.100), encoded by U5M_RS13305. MetaNetX MNXR27659.
- 5-methyl-3-hydroxy-hexanoyl-ACP => 5-methyl-trans-hex-2-enoyl-ACP + Water in the cytosol. 5-methyl-3-hydroxy-hexanoyl-ACP hydro-lyase (EC 4.2.1.59), no gene assigned. MetaNetX MNXR27660.
- 5-methyl-trans-hex-2-enoyl-ACP + proton + Nicotinamide adenine dinucleotide - reduced => 5-methyl-hexanoyl-ACP + Nicotinamide adenine dinucleotide in the cytosol. 5-methyl-trans-hex-2-enoyl-ACPNAD+ oxidoreductase (A-specific) (EC 1.3.1.9), encoded by U5M_RS11945. MetaNetX MNXR27713.
- 5-methyl-hexanoyl-ACP + proton + Malonyl-[acyl-carrier protein] => 7-methyl-3-oxo-octanoyl-ACP + acyl carrier protein + Carbon dioxide in the cytosol. 5-methyl-hexanoyl-ACPmalonyl-[acyl-carrier-protein] C-acyltransferase (decarboxylating) (EC 2.3.1.41), encoded by U5M_RS11815 and U5M_RS11810. MetaNetX MNXR47562.
- 7-methyl-3-oxo-octanoyl-ACP + proton + Nicotinamide adenine dinucleotide phosphate - reduced <=> 7-methyl-3-hydroxy-octanoyl-ACP + Nicotinamide adenine dinucleotide phosphate in the cytosol. 7-methyl-3-oxo-octanoyl-ACPNADP+ oxidoreductase (EC 1.1.1.100), encoded by U5M_RS13305. MetaNetX MNXR27663.
- 7-methyl-3-hydroxy-octanoyl-ACP => 7-methyl-trans-oct-2-enoyl-ACP + Water in the cytosol. 7-methyl-3-hydroxy-octanoyl-ACP hydro-lyase (EC 4.2.1.59), no gene assigned. MetaNetX MNXR27664.
- 7-methyl-trans-oct-2-enoyl-ACP + proton + Nicotinamide adenine dinucleotide - reduced => 7-methyl-octanoyl-ACP + Nicotinamide adenine dinucleotide in the cytosol. 7-methyl-trans-oct-2-enoyl-ACPNAD+ oxidoreductase (A-specific) (EC 1.3.1.9), encoded by U5M_RS11945. MetaNetX MNXR27714.
- 7-methyl-octanoyl-ACP + proton + Malonyl-[acyl-carrier protein] => 9-methyl-3-oxo-decanoyl-ACP + acyl carrier protein + Carbon dioxide in the cytosol. 7-methyl-octanoyl-ACPmalonyl-[acyl-carrier-protein] C-acyltransferase (decarboxylating) (EC 2.3.1.41), encoded by U5M_RS11815 and U5M_RS11810. MetaNetX MNXR47563.
- 9-methyl-3-oxo-decanoyl-ACP + proton + Nicotinamide adenine dinucleotide phosphate - reduced <=> 9-methyl-3-hydroxy-decanoyl-ACP + Nicotinamide adenine dinucleotide phosphate in the cytosol. 9-methyl-3-oxo-decanoyl-ACPNADP+ oxidoreductase (EC 1.1.1.100), encoded by U5M_RS13305. MetaNetX MNXR27667.
- 9-methyl-3-hydroxy-decanoyl-ACP => 9-methyl-trans-dec-2-enoyl-ACP + Water in the cytosol. 9-methyl-3-hydroxy-decanoyl-ACP hydro-lyase (EC 4.2.1.59), no gene assigned. MetaNetX MNXR27668.
- 9-methyl-trans-dec-2-enoyl-ACP + proton + Nicotinamide adenine dinucleotide - reduced => 9-methyl-decanoyl-ACP + Nicotinamide adenine dinucleotide in the cytosol. 9-methyl-trans-dec-2-enoyl-ACPNAD+ oxidoreductase (A-specific) (EC 1.3.1.9), encoded by U5M_RS11945. MetaNetX MNXR27715.
- 9-methyl-decanoyl-ACP + proton + Malonyl-[acyl-carrier protein] => 11-methyl-3-oxo-dodecanoyl-ACP + acyl carrier protein + Carbon dioxide in the cytosol. 9-methyl-decanoyl-ACPmalonyl-[acyl-carrier-protein] C-acyltransferase (decarboxylating) (EC 2.3.1.41), encoded by U5M_RS11815 and U5M_RS11810. MetaNetX MNXR47564.
- 11-methyl-3-oxo-dodecanoyl-ACP + proton + Nicotinamide adenine dinucleotide phosphate - reduced <=> 11-methyl-3-hydroxy-dodecanoyl-ACP + Nicotinamide adenine dinucleotide phosphate in the cytosol. 11-methyl-3-oxo-dodecanoyl-ACPNADP+ oxidoreductase (EC 1.1.1.100), encoded by U5M_RS13305. MetaNetX MNXR27671.
- 11-methyl-3-hydroxy-dodecanoyl-ACP => 11-methyl-trans-dodec-2-enoyl-ACP + Water in the cytosol. 11-methyl-3-hydroxy-dodecanoyl-ACP hydro-lyase (EC 4.2.1.59), no gene assigned. MetaNetX MNXR27672.
- 11-methyl-trans-dodec-2-enoyl-ACP + proton + Nicotinamide adenine dinucleotide - reduced => 11-methyl-dodecanoyl-ACP + Nicotinamide adenine dinucleotide in the cytosol. 11-methyl-trans-dodec-2-enoyl-ACPNAD+ oxidoreductase (A-specific) (EC 1.3.1.9), encoded by U5M_RS11945. MetaNetX MNXR27716.
- 11-methyl-dodecanoyl-ACP + proton + Malonyl-[acyl-carrier protein] => 13-methyl-3-oxo-tetra-decanoyl-ACP + acyl carrier protein + Carbon dioxide in the cytosol. 11-methyl-dodecanoyl-ACPmalonyl-[acyl-carrier-protein] C-acyltransferase (decarboxylating) (EC 2.3.1.41), encoded by U5M_RS11815 and U5M_RS11810. MetaNetX MNXR47565.
- 13-methyl-3-oxo-tetra-decanoyl-ACP + proton + Nicotinamide adenine dinucleotide phosphate - reduced <=> 13-methyl-3-hydroxy-tetra-decanoyl-ACP + Nicotinamide adenine dinucleotide phosphate in the cytosol. 13-methyl-3-oxo-tetra-decanoyl-ACPNADP+ oxidoreductase (EC 1.1.1.100), encoded by U5M_RS13305. MetaNetX MNXR27675.
- 13-methyl-3-hydroxy-tetra-decanoyl-ACP => 13-methyl-trans-tetra-dec-2-enoyl-ACP + Water in the cytosol. 13-methyl-3-hydroxy-tetra-decanoyl-ACP hydro-lyase (EC 4.2.1.59), no gene assigned. MetaNetX MNXR27676.
- 13-methyl-trans-tetra-dec-2-enoyl-ACP + proton + Nicotinamide adenine dinucleotide - reduced => 13-methyl-tetra-decanoyl-ACP + Nicotinamide adenine dinucleotide in the cytosol. 13-methyl-trans-tetra-dec-2-enoyl-ACPNAD+ oxidoreductase (A-specific) (EC 1.3.1.9), encoded by U5M_RS11945. MetaNetX MNXR27717.
- 13-methyl-tetra-decanoyl-ACP + proton + Malonyl-[acyl-carrier protein] => 15-methyl-3-oxo-hexa-decanoyl-ACP + acyl carrier protein + Carbon dioxide in the cytosol. 13-methyl-tetra-decanoyl-ACPmalonyl-[acyl-carrier-protein] C-acyltransferase (decarboxylating) (EC 2.3.1.41), encoded by U5M_RS11815 and U5M_RS11810. MetaNetX MNXR47566.
- 15-methyl-3-oxo-hexa-decanoyl-ACP + proton + Nicotinamide adenine dinucleotide phosphate - reduced <=> 15-methyl-3-hydroxy-hexa-decanoyl-ACP + Nicotinamide adenine dinucleotide phosphate in the cytosol. 15-methyl-3-oxo-hexa-decanoyl-ACPNADP+ oxidoreductase (EC 1.1.1.100), encoded by U5M_RS13305. MetaNetX MNXR27679.
- 15-methyl-3-hydroxy-hexa-decanoyl-ACP => 15-methyl-trans-hexa-dec-2-enoyl-ACP + Water in the cytosol. 15-methyl-3-hydroxy-hexa-decanoyl-ACP hydro-lyase (EC 4.2.1.59), no gene assigned. MetaNetX MNXR27680.
- 15-methyl-trans-hexa-dec-2-enoyl-ACP + proton + Nicotinamide adenine dinucleotide - reduced => 15-methyl-hexa-decanoyl-ACP + Nicotinamide adenine dinucleotide in the cytosol. 15-methyl-trans-hexa-dec-2-enoyl-ACPNAD+ oxidoreductase (A-specific) (EC 1.3.1.9), encoded by U5M_RS11945. MetaNetX MNXR27718.
- 2-methylbutanoyl-ACP,2-methylbutyryl-ACP + proton + Malonyl-[acyl-carrier protein] => 4-methyl-3-oxo-hexanoyl-ACP + acyl carrier protein + Carbon dioxide in the cytosol. 4-methyl-3-oxo-hexanoyl-ACPmalonyl-[acyl-carrier-protein] C-acyltransferase (decarboxylating) (EC 2.3.1.41), encoded by U5M_RS11815 and U5M_RS11810. MetaNetX MNXR47554.
- 4-methyl-3-oxo-hexanoyl-ACP + proton + Nicotinamide adenine dinucleotide phosphate - reduced <=> 4-methyl-3-hydroxy-hexanoyl-ACP + Nicotinamide adenine dinucleotide phosphate in the cytosol. 4-methyl-3-oxo-hexanoyl-ACPNADP+ oxidoreductase (EC 1.1.1.100), encoded by U5M_RS13305. MetaNetX MNXR27634.
- 4-methyl-3-hydroxy-hexanoyl-ACP => 4-methyl-trans-hex-2-enoyl-ACP + Water in the cytosol. 4-methyl-3-hydroxy-hexanoyl-ACP hydro-lyase (EC 4.2.1.59), no gene assigned. MetaNetX MNXR27635.
- 4-methyl-trans-hex-2-enoyl-ACP + proton + Nicotinamide adenine dinucleotide - reduced => 4-methyl-hexanoyl-ACP + Nicotinamide adenine dinucleotide in the cytosol. 4-methyl-trans-hex-2-enoyl-ACPNAD+ oxidoreductase (A-specific) (EC 1.3.1.9), encoded by U5M_RS11945. MetaNetX MNXR27707.
- 4-methyl-hexanoyl-ACP + proton + Malonyl-[acyl-carrier protein] => 6-methyl-3-oxo-octanoyl-ACP + acyl carrier protein + Carbon dioxide in the cytosol. 4-methyl-hexanoyl-ACPmalonyl-[acyl-carrier-protein] C-acyltransferase (decarboxylating) (EC 2.3.1.41), encoded by U5M_RS11815 and U5M_RS11810. MetaNetX MNXR47555.
- 6-methyl-3-oxo-octanoyl-ACP + proton + Nicotinamide adenine dinucleotide phosphate - reduced <=> 6-methyl-3-hydroxy-octanoyl-ACP + Nicotinamide adenine dinucleotide phosphate in the cytosol. 6-methyl-3-oxo-octanoyl-ACPNADP+ oxidoreductase (EC 1.1.1.100), encoded by U5M_RS13305. MetaNetX MNXR27638.
- 6-methyl-3-hydroxy-octanoyl-ACP => 6-methyl-trans-oct-2-enoyl-ACP + Water in the cytosol. 6-methyl-3-hydroxy-octanoyl-ACP hydro-lyase (EC 4.2.1.59), no gene assigned. MetaNetX MNXR27639.
- 6-methyl-trans-oct-2-enoyl-ACP + proton + Nicotinamide adenine dinucleotide - reduced => 6-methyl-octanoyl-ACP + Nicotinamide adenine dinucleotide in the cytosol. 6-methyl-trans-oct-2-enoyl-ACPNAD+ oxidoreductase (A-specific) (EC 1.3.1.9), encoded by U5M_RS11945. MetaNetX MNXR27708.
- 6-methyl-octanoyl-ACP + proton + Malonyl-[acyl-carrier protein] => 8-methyl-3-oxo-decanoyl-ACP + acyl carrier protein + Carbon dioxide in the cytosol. 6-methyl-octanoyl-ACPmalonyl-[acyl-carrier-protein] C-acyltransferase (decarboxylating) (EC 2.3.1.41), encoded by U5M_RS11815 and U5M_RS11810. MetaNetX MNXR47556.
- 8-methyl-3-oxo-decanoyl-ACP + proton + Nicotinamide adenine dinucleotide phosphate - reduced <=> 8-methyl-3-hydroxy-decanoyl-ACP + Nicotinamide adenine dinucleotide phosphate in the cytosol. 8-methyl-3-oxo-decanoyl-ACPNADP+ oxidoreductase (EC 1.1.1.100), encoded by U5M_RS13305. MetaNetX MNXR27642.
- 8-methyl-3-hydroxy-decanoyl-ACP => 8-methyl-trans-dec-2-enoyl-ACP + Water in the cytosol. 8-methyl-3-hydroxy-decanoyl-ACP hydro-lyase (EC 4.2.1.59), no gene assigned. MetaNetX MNXR27643.
- 8-methyl-trans-dec-2-enoyl-ACP + proton + Nicotinamide adenine dinucleotide - reduced => 8-methyl-decanoyl-ACP + Nicotinamide adenine dinucleotide in the cytosol. 8-methyl-trans-dec-2-enoyl-ACPNAD+ oxidoreductase (A-specific) (EC 1.3.1.9), encoded by U5M_RS11945. MetaNetX MNXR27709.
- 8-methyl-decanoyl-ACP + proton + Malonyl-[acyl-carrier protein] => 10-methyl-3-oxo-dodecanoyl-ACP + acyl carrier protein + Carbon dioxide in the cytosol. 8-methyl-decanoyl-ACPmalonyl-[acyl-carrier-protein] C-acyltransferase (decarboxylating) (EC 2.3.1.41), encoded by U5M_RS11815 and U5M_RS11810. MetaNetX MNXR47557.
- 10-methyl-3-oxo-dodecanoyl-ACP + proton + Nicotinamide adenine dinucleotide phosphate - reduced <=> 10-methyl-3-hydroxy-dodecanoyl-ACP + Nicotinamide adenine dinucleotide phosphate in the cytosol. 10-methyl-3-oxo-dodecanoyl-ACPNADP+ oxidoreductase (EC 1.1.1.100), encoded by U5M_RS13305. MetaNetX MNXR27646.
- 10-methyl-3-hydroxy-dodecanoyl-ACP => 10-methyl-trans-dodec-2-enoyl-ACP + Water in the cytosol. 10-methyl-3-hydroxy-dodecanoyl-ACP hydro-lyase (EC 4.2.1.59), no gene assigned. MetaNetX MNXR27647.
- 10-methyl-trans-dodec-2-enoyl-ACP + proton + Nicotinamide adenine dinucleotide - reduced => 10-methyl-dodecanoyl-ACP + Nicotinamide adenine dinucleotide in the cytosol. 10-methyl-trans-dodec-2-enoyl-ACPNAD+ oxidoreductase (A-specific) (EC 1.3.1.9), encoded by U5M_RS11945. MetaNetX MNXR27710.
- 10-methyl-dodecanoyl-ACP + proton + Malonyl-[acyl-carrier protein] => 12-methyl-3-oxo-tetra-decanoyl-ACP + acyl carrier protein + Carbon dioxide in the cytosol. 10-methyl-dodecanoyl-ACPmalonyl-[acyl-carrier-protein] C-acyltransferase (decarboxylating) (EC 2.3.1.41), encoded by U5M_RS11810 and U5M_RS11815. MetaNetX MNXR47558.
- 12-methyl-3-oxo-tetra-decanoyl-ACP + proton + Nicotinamide adenine dinucleotide phosphate - reduced <=> 12-methyl-3-hydroxy-tetra-decanoyl-ACP + Nicotinamide adenine dinucleotide phosphate in the cytosol. 12-methyl-3-oxo-tetra-decanoyl-ACPNADP+ oxidoreductase (EC 1.1.1.100), encoded by U5M_RS13305. MetaNetX MNXR27650.
- 12-methyl-3-hydroxy-tetra-decanoyl-ACP => 12-methyl-trans-tetra-dec-2-enoyl-ACP + Water in the cytosol. 12-methyl-3-hydroxy-tetra-decanoyl-ACP hydro-lyase (EC 4.2.1.59), no gene assigned. MetaNetX MNXR27651.
- 12-methyl-trans-tetra-dec-2-enoyl-ACP + proton + Nicotinamide adenine dinucleotide - reduced => 12-methyl-tetra-decanoyl-ACP + Nicotinamide adenine dinucleotide in the cytosol. 12-methyl-trans-tetra-dec-2-enoyl-ACPNAD+ oxidoreductase (A-specific) (EC 1.3.1.9), encoded by U5M_RS11945. MetaNetX MNXR27711.
- 12-methyl-tetra-decanoyl-ACP + proton + Malonyl-[acyl-carrier protein] => 14-methyl-3-oxo-hexa-decanoyl-ACP + acyl carrier protein + Carbon dioxide in the cytosol. 12-methyl-tetra-decanoyl-ACPmalonyl-[acyl-carrier-protein] C-acyltransferase (decarboxylating) (EC 2.3.1.41), encoded by U5M_RS11815 and U5M_RS11810. MetaNetX MNXR47559.
- 14-methyl-3-oxo-hexa-decanoyl-ACP + proton + Nicotinamide adenine dinucleotide phosphate - reduced <=> 14-methyl-3-hydroxy-hexa-decanoyl-ACP + Nicotinamide adenine dinucleotide phosphate in the cytosol. 14-methyl-3-oxo-hexa-decanoyl-ACPNADP+ oxidoreductase (EC 1.1.1.100), encoded by U5M_RS13305. MetaNetX MNXR27654.
- 14-methyl-3-hydroxy-hexa-decanoyl-ACP => 14-methyl-trans-hexa-dec-2-enoyl-ACP + Water in the cytosol. 14-methyl-3-hydroxy-hexa-decanoyl-ACP hydro-lyase (EC 4.2.1.59), no gene assigned. MetaNetX MNXR27655.
- 14-methyl-trans-hexa-dec-2-enoyl-ACP + proton + Nicotinamide adenine dinucleotide - reduced => 14-methyl-hexa-decanoyl-ACP + Nicotinamide adenine dinucleotide in the cytosol. 14-methyl-trans-hexa-dec-2-enoyl-ACPNAD+ oxidoreductase (A-specific) (EC 1.3.1.9), encoded by U5M_RS11945. MetaNetX MNXR27712.
- proton + Nicotinamide adenine dinucleotide - reduced + trans-Oct-2-enoyl-CoA => Nicotinamide adenine dinucleotide + Octanoyl-CoA (n-C8:0CoA) in the cytosol. acyl-CoA dehydrogenase (octanoyl-CoA), reversed (EC 1.3.8.7, 1.3.8.8), encoded by U5M_RS08160 or U5M_RS05260. MetaNetX MNXR415.
- trans-Dec-2-enoyl-CoA + proton + Nicotinamide adenine dinucleotide - reduced => Decanoyl-CoA (n-C10:0CoA) + Nicotinamide adenine dinucleotide in the cytosol. acyl-CoA dehydrogenase (decanoyl-CoA), reversed (EC 1.3.8.7, 1.3.8.8), encoded by U5M_RS08160 or U5M_RS05260. MetaNetX MNXR417.
- trans-Dodec-2-enoyl-CoA + proton + Nicotinamide adenine dinucleotide - reduced => Dodecanoyl-CoA (n-C12:0CoA) + Nicotinamide adenine dinucleotide in the cytosol. acyl-CoA dehydrogenase (dodecanoyl-CoA), reversed (EC 1.3.8.7, 1.3.8.8), encoded by U5M_RS05260 or U5M_RS08160. MetaNetX MNXR419.
- proton + Nicotinamide adenine dinucleotide - reduced + trans-Tetradec-2-enoyl-CoA => Nicotinamide adenine dinucleotide + Tetradecanoyl-CoA (n-C14:0CoA) in the cytosol. acyl-CoA dehydrogenase (tetradecanoyl-CoA), reversed (EC 1.3.8.7, 1.3.8.8), encoded by U5M_RS05260 or U5M_RS08160. MetaNetX MNXR421.
- proton + trans-Hexadec-2-enoyl-CoA + Nicotinamide adenine dinucleotide - reduced => Nicotinamide adenine dinucleotide + Palmitoyl-CoA (n-C16:0CoA) in the cytosol. acyl-CoA dehydrogenase (hexadecanoyl-CoA), irreversible (EC 1.3.8.7, 1.3.8.8), encoded by U5M_RS08160 or U5M_RS05260. MetaNetX MNXR423.
- 10-methyl-trans-undec-2-enoyl-ACP + proton + Nicotinamide adenine dinucleotide - reduced => 10-methyl-undecanoyl-ACP + Nicotinamide adenine dinucleotide in the cytosol. 10-methyl-trans-undec-2-enoyl-ACPNAD+ oxidoreductase (A-specific) (EC 1.3.1.9), encoded by U5M_RS11945. MetaNetX MNXR27722.
- 10-methyl-undecanoyl-ACP + proton + Malonyl-[acyl-carrier protein] => 12-methyl-3-oxo-tridecanoyl-ACP + acyl carrier protein + Carbon dioxide in the cytosol. 10-methyl-undecanoyl-ACPmalonyl-[acyl-carrier-protein] C-acyltransferase (decarboxylating) (EC 2.3.1.41), encoded by U5M_RS11810 and U5M_RS11815. MetaNetX MNXR47572.
- 12-methyl-3-oxo-tridecanoyl-ACP + proton + Nicotinamide adenine dinucleotide phosphate - reduced <=> 12-methyl-3-hydroxy-tridecanoyl-ACP + Nicotinamide adenine dinucleotide phosphate in the cytosol. 12-methyl-3-oxo-tridecanoyl-ACPNADP+ oxidoreductase (EC 1.1.1.100), encoded by U5M_RS13305. MetaNetX MNXR27700.
- 12-methyl-trans-tridec-2-enoyl-ACP + proton + Nicotinamide adenine dinucleotide - reduced => 12-methyl-tridecanoyl-ACP + Nicotinamide adenine dinucleotide in the cytosol. 12-methyl-trans-tridec-2-enoyl-ACPNAD+ oxidoreductase (A-specific) (EC 1.3.1.9), encoded by U5M_RS11945. MetaNetX MNXR27723.
- 12-methyl-tridecanoyl-ACP + proton + Malonyl-[acyl-carrier protein] => 14-methyl-3-oxo-pentadecanoyl-ACP + acyl carrier protein + Carbon dioxide in the cytosol. 12-methyl-tridecanoyl-ACPmalonyl-[acyl-carrier-protein] C-acyltransferase (decarboxylating) (EC 2.3.1.41), encoded by U5M_RS11810 and U5M_RS11815. MetaNetX MNXR47573.
- 14-methyl-3-oxo-pentadecanoyl-ACP + proton + Nicotinamide adenine dinucleotide phosphate - reduced <=> 14-methyl-3-hydroxy-pentadecanoyl-ACP + Nicotinamide adenine dinucleotide phosphate in the cytosol. 14-methyl-3-oxo-pentadecanoyl-ACPNADP+ oxidoreductase (EC 1.1.1.100), encoded by U5M_RS13305. MetaNetX MNXR27704.
- 14-methyl-trans-pentadec-2-enoyl-ACP + proton + Nicotinamide adenine dinucleotide - reduced => 14-methyl-pentadecanoyl-ACP + Nicotinamide adenine dinucleotide in the cytosol. 14-methyl-trans-pentadec-2-enoyl-ACPNAD+ oxidoreductase (A-specific) (EC 1.3.1.9), encoded by U5M_RS11945. MetaNetX MNXR27724.
- 4-methyl-trans-pent-2-enoyl-ACP + proton + Nicotinamide adenine dinucleotide - reduced => 4-methyl-pentanoyl-ACP + Nicotinamide adenine dinucleotide in the cytosol. 4-methyl-trans-pent-2-enoyl-ACPNAD+ oxidoreductase (A-specific) (EC 1.3.1.9), encoded by U5M_RS11945. MetaNetX MNXR27719.
- 4-methyl-pentanoyl-ACP + proton + Malonyl-[acyl-carrier protein] => 6-methyl-3-oxo-heptanoyl-ACP + acyl carrier protein + Carbon dioxide in the cytosol. 4-methyl-pentanoyl-ACPmalonyl-[acyl-carrier-protein] C-acyltransferase (decarboxylating) (EC 2.3.1.41), encoded by U5M_RS11810 and U5M_RS11815. MetaNetX MNXR47569.
- 6-methyl-3-oxo-heptanoyl-ACP + proton + Nicotinamide adenine dinucleotide phosphate - reduced <=> 6-methyl-3-hydroxy-heptanoyl-ACP + Nicotinamide adenine dinucleotide phosphate in the cytosol. 6-methyl-3-oxo-heptanoyl-ACPNADP+ oxidoreductase (EC 1.1.1.100), encoded by U5M_RS13305. MetaNetX MNXR27688.
- 6-methyl-trans-hept-2-enoyl-ACP + proton + Nicotinamide adenine dinucleotide - reduced => 6-methyl-heptanoyl-ACP + Nicotinamide adenine dinucleotide in the cytosol. 6-methyl-trans-hept-2-enoyl-ACPNAD+ oxidoreductase (A-specific) (EC 1.3.1.9), encoded by U5M_RS11945. MetaNetX MNXR27720.
- 6-methyl-heptanoyl-ACP + proton + Malonyl-[acyl-carrier protein] => 8-methyl-3-oxo-nonanoyl-ACP + acyl carrier protein + Carbon dioxide in the cytosol. 6-methyl-heptanoyl-ACPmalonyl-[acyl-carrier-protein] C-acyltransferase (decarboxylating) (EC 2.3.1.41), encoded by U5M_RS11815 and U5M_RS11810. MetaNetX MNXR47570.
- 8-methyl-3-oxo-nonanoyl-ACP + proton + Nicotinamide adenine dinucleotide phosphate - reduced <=> 8-methyl-3-hydroxy-nonanoyl-ACP + Nicotinamide adenine dinucleotide phosphate in the cytosol. 8-methyl-3-oxo-nonanoyl-ACPNADP+ oxidoreductase (EC 1.1.1.100), encoded by U5M_RS13305. MetaNetX MNXR27692.
- 8-methyl-trans-non-2-enoyl-ACP + proton + Nicotinamide adenine dinucleotide - reduced => 8-methyl-nonanoyl-ACP + Nicotinamide adenine dinucleotide in the cytosol. 8-methyl-trans-non-2-enoyl-ACPNAD+ oxidoreductase (A-specific) (EC 1.3.1.9), encoded by U5M_RS11945. MetaNetX MNXR27721.
- 8-methyl-nonanoyl-ACP + proton + Malonyl-[acyl-carrier protein] => 10-methyl-3-oxo-undecanoyl-ACP + acyl carrier protein + Carbon dioxide in the cytosol. 8-methyl-nonanoyl-ACPmalonyl-[acyl-carrier-protein] C-acyltransferase (decarboxylating) (EC 2.3.1.41), encoded by U5M_RS11810 and U5M_RS11815. MetaNetX MNXR47571.
- 10-methyl-3-oxo-undecanoyl-ACP + proton + Nicotinamide adenine dinucleotide phosphate - reduced <=> 10-methyl-3-hydroxy-undecanoyl-ACP + Nicotinamide adenine dinucleotide phosphate in the cytosol. 10-methyl-3-oxo-undecanoyl-ACPNADP+ oxidoreductase (EC 1.1.1.100), encoded by U5M_RS13305. MetaNetX MNXR27696.
- 2-methylcrotonoyl-CoA(4-) + Water <=> (2S,3S)-3-hydroxy-2-methylbutanoyl-CoA(4-) in the cytosol. 2-Methylprop-2-enoyl-CoA (2-Methylbut-2-enoyl-CoA) (EC 4.2.1.17), encoded by U5M_RS08440. MetaNetX MNXR1873.
- (2S,3S)-3-hydroxy-2-methylbutanoyl-CoA(4-) + Nicotinamide adenine dinucleotide <=> 2-methylacetoacetyl-CoA(4-) + proton + Nicotinamide adenine dinucleotide - reduced in the cytosol. 3-hydroxyacyl-CoA dehydrogenase (2-Methylacetoacetyl-CoA) (EC 1.1.1.35), encoded by (U5M_RS08440 or U5M_RS05565) and U5M_RS08440. MetaNetX MNXR2909.
- ATP + Coenzyme A + tetradecanoate (n-C14:0) => AMP + Diphosphate + Tetradecanoyl-CoA (n-C14:0CoA) in the cytosol. Fatty-Acid- Coenzyme A Ligase (Tetradecanoate) (EC 6.2.1.3), encoded by U5M_RS08450 or U5M_RS08180 or U5M_RS10075.
- ATP + Coenzyme A + Hexadecanoate (n-C16:0) => AMP + Palmitoyl-CoA (n-C16:0CoA) + Diphosphate in the cytosol. C160 Fatty Acid Activation (EC 6.2.1.3), encoded by U5M_RS10075 or U5M_RS08180 or U5M_RS08450.
- ATP + Coenzyme A + Hexadecenoate (n-C16:1) <=> AMP + Hexadecenoyl-CoA (n-C16:1CoA) + Diphosphate in the cytosol. Fatty-Acid- Coenzyme A Ligase (Hexadecenoate), encoded by U5M_RS10075 or U5M_RS08450 or U5M_RS08180. MetaNetX MNXR99156.
- ATP + Coenzyme A + octadecanoate (n-C18:0) => AMP + Diphosphate + Stearoyl-CoA (n-C18:0CoA) in the cytosol. C180 Fatty Acid Activation (EC 6.2.1.3), encoded by U5M_RS08180 or U5M_RS08450 or U5M_RS10075.
- ATP + Coenzyme A + octadecenoate (n-C18:1) => AMP + Octadecenoyl-CoA (n-C18:1CoA) + Diphosphate in the cytosol. C181 Fatty Acid Activation (EC 6.2.1.3), encoded by U5M_RS08180 or U5M_RS08450 or U5M_RS10075.
- ATP + Coenzyme A + Fatty acid (Anteiso-C15:0) <=> fa4coa,Anteiso-C15:0 CoA Anteisopentadecanoyl-CoA + AMP + Diphosphate in the cytosol. fatty-acid--CoA ligase (ANTEISO15) (EC 6.2.1.3), encoded by U5M_RS08450 or U5M_RS08180 or U5M_RS10075. MetaNetX MNXR27602.
- ATP + Coenzyme A + Fatty acid (Anteiso-C17:0) <=> fa12coa,Anteiso-C17:0 CoA Anteisoheptadecanoyl-CoA + AMP + Diphosphate in the cytosol. fatty-acid--CoA ligase (ANTEISO17) (EC 6.2.1.3), encoded by U5M_RS08450 or U5M_RS08180 or U5M_RS10075. MetaNetX MNXR27605.
- ATP + Coenzyme A + Fatty acid (Iso-C14:0) <=> AMP + fa1coa,Iso-C14:0 CoA Isotetradecanoyl-CoA + Diphosphate in the cytosol. fatty-acid--CoA ligase (ISO14) (EC 6.2.1.3), encoded by U5M_RS10075 or U5M_RS08180 or U5M_RS08450. MetaNetX MNXR27601.
- ATP + Coenzyme A + Fatty acid (Iso-C15:0) <=> AMP + fa3coa,Iso-C15:0 CoA Isopentadecanoyl-CoA + Diphosphate in the cytosol. fatty-acid--CoA ligase (ISO15) (EC 6.2.1.3), encoded by U5M_RS10075 or U5M_RS08180 or U5M_RS08450. MetaNetX MNXR27603.
- ATP + Coenzyme A + Fatty acid (iso-C16:0) <=> AMP + fa6coa,Iso-C16:0 CoA Isohexadecanoyl-CoA + Diphosphate in the cytosol. fatty-acid--CoA ligase (ISO16) (EC 6.2.1.3), encoded by U5M_RS10075 or U5M_RS08450 or U5M_RS08180. MetaNetX MNXR27604.
- ATP + Coenzyme A + Fatty acid (Iso-C17:0) <=> AMP + fa11coa, Iso-C17:0 CoA Isoheptadecanoyl-CoA + Diphosphate in the cytosol. fatty-acid--CoA ligase (ISO17) (EC 6.2.1.3), encoded by U5M_RS08450 or U5M_RS08180 or U5M_RS10075. MetaNetX MNXR27606.
- Acetoacetyl-CoA + proton + Nicotinamide adenine dinucleotide - reduced <=> (S)-3-hydroxybutanoyl-CoA(4-) + Nicotinamide adenine dinucleotide in the cytosol. 3-hydroxyacyl-CoA dehydrogenase (acetoacetyl-CoA) (EC 1.1.1.35), encoded by (U5M_RS05565 or U5M_RS08440) and U5M_RS08440. MetaNetX MNXR2899.
- 3-Oxohexanoyl-CoA + proton + Nicotinamide adenine dinucleotide - reduced <=> (S)-3-Hydroxyhexanoyl-CoA + Nicotinamide adenine dinucleotide in the cytosol. 3-hydroxyacyl-CoA dehydrogenase (3-oxohexanoyl-CoA) (EC 1.1.1.35), encoded by U5M_RS08440 and (U5M_RS05565 or U5M_RS08440). MetaNetX MNXR2901.
- 3-Oxooctanoyl-CoA + proton + Nicotinamide adenine dinucleotide - reduced <=> (S)-3-Hydroxyoctanoyl-CoA + Nicotinamide adenine dinucleotide in the cytosol. 3-hydroxyacyl-CoA dehydrogenase (3-oxooctanoyl-CoA) (EC 1.1.1.35), encoded by (U5M_RS05565 or U5M_RS08440) and U5M_RS08440. MetaNetX MNXR2902.
- 3-Oxodecanoyl-CoA + proton + Nicotinamide adenine dinucleotide - reduced <=> (S)-3-Hydroxydecanoyl-CoA + Nicotinamide adenine dinucleotide in the cytosol. 3-hydroxyacyl-CoA dehydrogenase (3-oxodecanoyl-CoA) (EC 1.1.1.35), encoded by U5M_RS08440 and (U5M_RS08440 or U5M_RS05565). MetaNetX MNXR2903.
- 3-Oxododecanoyl-CoA + proton + Nicotinamide adenine dinucleotide - reduced <=> (S)-3-Hydroxydodecanoyl-CoA + Nicotinamide adenine dinucleotide in the cytosol. 3-hydroxyacyl-CoA dehydrogenase (3-oxododecanoyl-CoA) (EC 1.1.1.35), encoded by U5M_RS08440 and (U5M_RS08440 or U5M_RS05565). MetaNetX MNXR2904.
- 3-Oxotetradecanoyl-CoA + proton + Nicotinamide adenine dinucleotide - reduced <=> (S)-3-Hydroxytetradecanoyl-CoA + Nicotinamide adenine dinucleotide in the cytosol. 3-hydroxyacyl-CoA dehydrogenase (3-oxotetradecanoyl-CoA) (EC 1.1.1.35), encoded by (U5M_RS08440 or U5M_RS05565) and U5M_RS08440. MetaNetX MNXR2905.
- 3-oxopalmitoyl-CoA(4-) + proton + Nicotinamide adenine dinucleotide - reduced <=> (S)-3-Hydroxyhexadecanoyl-CoA + Nicotinamide adenine dinucleotide in the cytosol. 3-hydroxyacyl-CoA dehydrogenase (3-oxohexadecanoyl-CoA) (EC 1.1.1.35), encoded by U5M_RS08440 and (U5M_RS08440 or U5M_RS05565). MetaNetX MNXR2906.
- (3S)-3-Hydroxyadipyl-CoA + Nicotinamide adenine dinucleotide => proton + Nicotinamide adenine dinucleotide - reduced + 3-Oxoadipyl-CoA in the cytosol. 3-hydroxyadipyl-CoA dehydrogenase (NADH) (EC 1.1.1.35), encoded by U5M_RS08440 and (U5M_RS08440 or U5M_RS05565). MetaNetX MNXR60328.
- Acetyl-ACP + proton + Malonyl-[acyl-carrier protein] => acyl carrier protein + Acetoacetyl-ACP + Carbon dioxide in the cytosol. beta-ketoacyl-ACP synthase (EC 2.3.1.41), encoded by U5M_RS11815 and U5M_RS11810. MetaNetX MNXR83172.
- Acetoacetyl-ACP + proton + Nicotinamide adenine dinucleotide phosphate - reduced <=> (3R)-3-Hydroxyacyl-[acyl-carrier protein] + Nicotinamide adenine dinucleotide phosphate in the cytosol. 3-oxoacyl-[acyl-carrier-protein] reductase (n-C4:0) (EC 1.1.1.100), encoded by U5M_RS13305. MetaNetX MNXR74285.
- (3R)-3-Hydroxyacyl-[acyl-carrier protein] => But-2-enoyl-[acyl-carrier protein] + Water in the cytosol. 3-hydroxyacyl-[acyl-carrier-protein] dehydratase (n-C4:0) (EC 4.2.1.59), no gene assigned. MetaNetX MNXR71008.
- But-2-enoyl-[acyl-carrier protein] + proton + Nicotinamide adenine dinucleotide - reduced => Butyryl-ACP (n-C4:0ACP) + Nicotinamide adenine dinucleotide in the cytosol. enoyl-[acyl-carrier-protein] reductase (NADH) (n-C4:0) (EC 1.3.1.9), encoded by U5M_RS11945.
- Butyryl-ACP (n-C4:0ACP) + proton + Malonyl-[acyl-carrier protein] => 3-Oxohexanoyl-[acyl-carrier protein] + acyl carrier protein + Carbon dioxide in the cytosol. 3-oxoacyl-[acyl-carrier-protein] synthase (n-C6:0) (EC 2.3.1.41), encoded by U5M_RS11815 and U5M_RS11810. MetaNetX MNXR81385.
- 3-Oxohexanoyl-[acyl-carrier protein] + proton + Nicotinamide adenine dinucleotide phosphate - reduced <=> (R)-3-Hydroxyhexanoyl-[acyl-carrier protein] + Nicotinamide adenine dinucleotide phosphate in the cytosol. 3-oxoacyl-[acyl-carrier-protein] reductase (n-C6:0) (EC 1.1.1.100), encoded by U5M_RS13305. MetaNetX MNXR68190.
- (R)-3-Hydroxyhexanoyl-[acyl-carrier protein] => Water + trans-Hex-2-enoyl-[acyl-carrier protein] in the cytosol. 3-hydroxyacyl-[acyl-carrier-protein] dehydratase (n-C6:0) (EC 4.2.1.59), no gene assigned. MetaNetX MNXR68177.
- proton + Nicotinamide adenine dinucleotide - reduced + trans-Hex-2-enoyl-[acyl-carrier protein] => Hexanoyl-ACP (n-C6:0ACP) + Nicotinamide adenine dinucleotide in the cytosol. enoyl-[acyl-carrier-protein] reductase (NADH) (n-C6:0) (EC 1.3.1.9), encoded by U5M_RS11945. MetaNetX MNXR68780.
- proton + Hexanoyl-ACP (n-C6:0ACP) + Malonyl-[acyl-carrier protein] => 3-Oxooctanoyl-[acyl-carrier protein] + acyl carrier protein + Carbon dioxide in the cytosol. 3-oxoacyl-[acyl-carrier-protein] synthase (n-C8:0) (EC 2.3.1.41), encoded by U5M_RS11815 and U5M_RS11810. MetaNetX MNXR81386.
- 3-Oxooctanoyl-[acyl-carrier protein] + proton + Nicotinamide adenine dinucleotide phosphate - reduced <=> (R)-3-Hydroxyoctanoyl-[acyl-carrier protein] + Nicotinamide adenine dinucleotide phosphate in the cytosol. 3-oxoacyl-[acyl-carrier-protein] reductase (n-C8:0) (EC 1.1.1.100), encoded by U5M_RS13305. MetaNetX MNXR68191.
- (R)-3-Hydroxyoctanoyl-[acyl-carrier protein] => Water + trans-Oct-2-enoyl-[acyl-carrier protein] in the cytosol. 3-hydroxyacyl-[acyl-carrier-protein] dehydratase (n-C8:0) (EC 4.2.1.59), no gene assigned. MetaNetX MNXR68178.
- proton + Nicotinamide adenine dinucleotide - reduced + trans-Oct-2-enoyl-[acyl-carrier protein] => Nicotinamide adenine dinucleotide + Octanoyl-ACP (n-C8:0ACP) in the cytosol. enoyl-[acyl-carrier-protein] reductase (NADH) (n-C8:0) (EC 1.3.1.9), encoded by U5M_RS11945. MetaNetX MNXR68782.
- proton + Malonyl-[acyl-carrier protein] + Octanoyl-ACP (n-C8:0ACP) => 3-Oxodecanoyl-[acyl-carrier protein] + acyl carrier protein + Carbon dioxide in the cytosol. 3-oxoacyl-[acyl-carrier-protein] synthase (n-C10:0) (EC 2.3.1.41), encoded by U5M_RS11810 and U5M_RS11815. MetaNetX MNXR81380.
- 3-Oxodecanoyl-[acyl-carrier protein] + proton + Nicotinamide adenine dinucleotide phosphate - reduced <=> (R)-3-Hydroxydecanoyl-[acyl-carrier protein] + Nicotinamide adenine dinucleotide phosphate in the cytosol. 3-oxoacyl-[acyl-carrier-protein] reductase (n-C10:0) (EC 1.1.1.100), encoded by U5M_RS13305. MetaNetX MNXR68183.
- (R)-3-Hydroxydecanoyl-[acyl-carrier protein] => Water + trans-Dec-2-enoyl-[acyl-carrier protein] in the cytosol. 3-hydroxyacyl-[acyl-carrier-protein] dehydratase (n-C10:0) (EC 4.2.1.59), no gene assigned. MetaNetX MNXR68167.
- proton + Nicotinamide adenine dinucleotide - reduced + trans-Dec-2-enoyl-[acyl-carrier protein] => Decanoyl-ACP (n-C10:0ACP) + Nicotinamide adenine dinucleotide in the cytosol. enoyl-[acyl-carrier-protein] reductase (NADH) (n-C10:0) (EC 1.3.1.9), encoded by U5M_RS11945. MetaNetX MNXR68768.
- Decanoyl-ACP (n-C10:0ACP) + proton + Malonyl-[acyl-carrier protein] => 3-Oxododecanoyl-[acyl-carrier protein] + acyl carrier protein + Carbon dioxide in the cytosol. 3-oxoacyl-[acyl-carrier-protein] synthase (n-C12:0) (EC 2.3.1.41), encoded by U5M_RS11815 and U5M_RS11810. MetaNetX MNXR81381.
- 3-Oxododecanoyl-[acyl-carrier protein] + proton + Nicotinamide adenine dinucleotide phosphate - reduced <=> (R)-3-Hydroxydodecanoyl-[acyl-carrier protein] + Nicotinamide adenine dinucleotide phosphate in the cytosol. 3-oxoacyl-[acyl-carrier-protein] reductase (n-C12:0) (EC 1.1.1.100), encoded by U5M_RS13305. MetaNetX MNXR68184.
- (R)-3-Hydroxydodecanoyl-[acyl-carrier protein] => Water + trans-Dodec-2-enoyl-[acyl-carrier protein] in the cytosol. 3-hydroxyacyl-[acyl-carrier-protein] dehydratase (n-C12:0) (EC 4.2.1.59), no gene assigned. MetaNetX MNXR68168.
- proton + Nicotinamide adenine dinucleotide - reduced + trans-Dodec-2-enoyl-[acyl-carrier protein] => Dodecanoyl-ACP (n-C12:0ACP) + Nicotinamide adenine dinucleotide in the cytosol. enoyl-[acyl-carrier-protein] reductase (NADH) (n-C12:0) (EC 1.3.1.9), encoded by U5M_RS11945. MetaNetX MNXR68770.
- Dodecanoyl-ACP (n-C12:0ACP) + proton + Malonyl-[acyl-carrier protein] => 3-Oxotetradecanoyl-[acyl-carrier protein] + acyl carrier protein + Carbon dioxide in the cytosol. 3-oxoacyl-[acyl-carrier-protein] synthase (n-C14:0) (EC 2.3.1.41), encoded by U5M_RS11810 and U5M_RS11815. MetaNetX MNXR81382.
- 3-Oxotetradecanoyl-[acyl-carrier protein] + proton + Nicotinamide adenine dinucleotide phosphate - reduced <=> (R)-3-Hydroxytetradecanoyl-[acyl-carrier protein] + Nicotinamide adenine dinucleotide phosphate in the cytosol. 3-oxoacyl-[acyl-carrier-protein] reductase (n-C14:0) (EC 1.1.1.100), encoded by U5M_RS13305. MetaNetX MNXR68185.
- (R)-3-Hydroxytetradecanoyl-[acyl-carrier protein] => Water + trans-Tetradec-2-enoyl-[acyl-carrier protein] in the cytosol. 3-hydroxyacyl-[acyl-carrier-protein] dehydratase (n-C14:0) (EC 4.2.1.59), no gene assigned. MetaNetX MNXR68170.
- proton + Nicotinamide adenine dinucleotide - reduced + trans-Tetradec-2-enoyl-[acyl-carrier protein] => Myristoyl-ACP (n-C14:0ACP) + Nicotinamide adenine dinucleotide in the cytosol. enoyl-[acyl-carrier-protein] reductase (NADH) (n-C14:0) (EC 1.3.1.9), encoded by U5M_RS11945. MetaNetX MNXR68773.
- proton + Malonyl-[acyl-carrier protein] + Myristoyl-ACP (n-C14:0ACP) => 3-Oxohexadecanoyl-[acyl-carrier protein] + acyl carrier protein + Carbon dioxide in the cytosol. 3-oxoacyl-[acyl-carrier-protein] synthase (n-C16:0) (EC 2.3.1.41), encoded by U5M_RS11810 and U5M_RS11815. MetaNetX MNXR81383.
- 3-Oxohexadecanoyl-[acyl-carrier protein] + proton + Nicotinamide adenine dinucleotide phosphate - reduced <=> R-3-hydroxypalmitoyl-[acyl-carrier protein] + Nicotinamide adenine dinucleotide phosphate in the cytosol. 3-oxoacyl-[acyl-carrier-protein] reductase (n-C16:0) (EC 1.1.1.100), encoded by U5M_RS13305. MetaNetX MNXR68186.
- R-3-hydroxypalmitoyl-[acyl-carrier protein] => Water + trans-Hexadec-2-enoyl-[acyl-carrier protein] in the cytosol. 3-hydroxyacyl-[acyl-carrier-protein] dehydratase (n-C16:0) (EC 4.2.1.59), no gene assigned. MetaNetX MNXR68172.
- proton + Nicotinamide adenine dinucleotide - reduced + trans-Hexadec-2-enoyl-[acyl-carrier protein] => Nicotinamide adenine dinucleotide + Palmitoyl-ACP (n-C16:0ACP) in the cytosol. enoyl-[acyl-carrier-protein] reductase (NADH) (n-C16:0) (EC 1.3.1.9), encoded by U5M_RS11945. MetaNetX MNXR74372.
- proton + Malonyl-[acyl-carrier protein] + Palmitoyl-ACP (n-C16:0ACP) => 3-Oxooctadecanoyl-[acyl-carrier protein] + acyl carrier protein + Carbon dioxide in the cytosol. 3-oxoacyl-[acyl-carrier-protein] synthase (n-C18:0) (EC 2.3.1.41), encoded by U5M_RS11810 and U5M_RS11815. MetaNetX MNXR79893.
- 3-Oxooctadecanoyl-[acyl-carrier protein] + proton + Nicotinamide adenine dinucleotide phosphate - reduced <=> (R)-3-Hydroxyoctadecanoyl-[acyl-carrier protein] + Nicotinamide adenine dinucleotide phosphate in the cytosol. 3-oxoacyl-[acyl-carrier-protein] reductase (n-C18:0) (EC 1.1.1.100), encoded by U5M_RS13305. MetaNetX MNXR27735.
- (R)-3-Hydroxyoctadecanoyl-[acyl-carrier protein] => Water + trans-octadec-2-enoyl-[acyl-carrier protein] in the cytosol. 3-hydroxyacyl-[acyl-carrier-protein] dehydratase (n-C18:0) (EC 4.2.1.59), no gene assigned. MetaNetX MNXR27736.
- proton + Nicotinamide adenine dinucleotide - reduced + trans-octadec-2-enoyl-[acyl-carrier protein] => Nicotinamide adenine dinucleotide + Octadecanoyl-ACP (n-C18:0ACP) in the cytosol. enoyl-[acyl-carrier-protein] reductase (NADH) (n-C18:0) (EC 1.3.1.9), encoded by U5M_RS11945. MetaNetX MNXR27738.

Genes: U5M_RS13305, U5M_RS11810, U5M_RS11815, U5M_RS08160, U5M_RS05260, U5M_RS11945, U5M_RS08440, U5M_RS08450, U5M_RS08180, U5M_RS10075, U5M_RS05565